Lysine metabolism in Clostridium symbiosum ATCC 14940
Subsystem of AGORA 1.03 Clostridium symbiosum ATCC 14940, a genome-scale metabolic model of Clostridium symbiosum ATCC 14940. It holds 9 reactions and 15 genes.

- N2-Acetyl-L-aminoadipyl-delta-phosphate + NADPH → N2-Acetyl-L-aminoadipate semialdehyde + NADP+ + phosphate in the cytosol. Lysine biosynthesis AAA pathway 2/AcetylCoA to Lysine, encoded by g.215864.CDS.3548.
- H2O + N6-Acetyl-LL-2,6-diaminoheptanedioate ⇌ LL-2,6-Diaminoheptanedioate + acetate in the cytosol. N-acetyl-L,L-diaminopimelate deacetylase (EC 3.5.1.47), encoded by g.215864.CDS.4279 or g.215864.CDS.2026 or g.215864.CDS.2327 or g.215864.CDS.838.
- LL-2,6-Diaminoheptanedioate + 2-Oxoglutarate ⇌ L-glutamate(1-) + H2O + H+ + 2,3,4,5-Tetrahydrodipicolinate in the cytosol. L,L-diaminopimelate aminotransferase, encoded by g.215864.CDS.2789.
- LL-2,6-Diaminoheptanedioate ⇌ meso-2,6-Diaminoheptanedioate in the cytosol. diaminopimelate epimerase (EC 5.1.1.7), encoded by g.215864.CDS.271 or g.215864.CDS.105.
- meso-2,6-Diaminoheptanedioate + H+ → CO2 + L-lysinium(1+) in the cytosol. diaminopimelate decarboxylase (EC 4.1.1.20), encoded by g.215864.CDS.2082.
- H+ + L-lysinium(1+) → 1,5-Diaminopentane + CO2 in the cytosol. lysine decarboxylase (EC 4.1.1.18), encoded by g.215864.CDS.4482 or g.215864.CDS.1017.
- L-Aspartate 4-semialdehyde + pyruvate → 2,3-Dihydrodipicolinate + 2 H2O + H+ in the cytosol. dihydrodipicolinate synthase, encoded by g.215864.CDS.2520 or g.215864.CDS.2870 or g.215864.CDS.2312.
- 2,3-Dihydrodipicolinate + H+ + NADPH → NADP+ + 2,3,4,5-Tetrahydrodipicolinate in the cytosol. dihydrodipicolinate reductase (NADPH) (EC 1.3.1.26), encoded by g.215864.CDS.2593.
- L-2-Amino-6-oxopimelate → H2O + H+ + 2,3,4,5-Tetrahydrodipicolinate in the cytosol. L-2-Amino-6-oxopimelate conversion to 2,3,4,5-Tetrahydrodipicolinate (spontaneous), encoded by unknown gene.